Murein Recycling in an organism or community that the file does not name
Subsystem of E. coli iJR904 (bioasp/meneco-pp), a genome-scale metabolic model of an organism or community that the file does not name. It holds 30 reactions.
The model file names no subsystems; reactions are grouped by the subsystem or pathway that their identifiers have in BiGG, VMH, KEGG or MetaCyc, so a group may be only a fragment of its pathway.

- D-Alanyl-D-alanine + H2O => 2 ala-D in the cytosol. D-alanine-D-alanine dipeptidase (EC 3.4.13.22), no gene assigned.
- 1,6-anhydrous-N-Acetylmuramyl-tetrapeptide + H2O => L-alanine-D-glutamate-meso-2,6-diaminoheptanedioate-D-alanine + 1,6-anhydrous-N-Acetylmuramate in the cytosol. Anhydrous-N-Acetylmuramyl-tetrapeptide amidase, no gene assigned.
- L-alanine-D-glutamate-meso-2,6-diaminoheptanedioate-D-alanine + H2O => L-alanine-D-glutamate-meso-2,6-diaminoheptanedioate + ala-D in the cytosol. Tetrapeptide L,D-carboxypeptidase, no gene assigned.
- L-alanine-D-glutamate-meso-2,6-diaminoheptanedioate + H2O => L-alanine-D-glutamate + Meso-2,6-Diaminoheptanedioate in the cytosol. L-alanyl-gamma-D-glutamyl-meso-diaminopimelate hydrolase, no gene assigned.
- L-alanine-D-glutamate-meso-2,6-diaminoheptanedioate + ATP C10H12N5O13P3 + UDP-N-acetylmuramate => ADP C10H12N5O10P2 + H+ + UDP-N-acetylmuramoyl-L-alanyl-D-gamma-glutamyl-meso-2,6-diaminopimelate + Phosphate in the cytosol. UDP-N-acetylmuramate:L-alanyl-gamma-D-glutamyl-meso-diaminopimelate ligase, no gene assigned.
- L-alanine-D-glutamate-meso-2,6-diaminoheptanedioate-D-alanine + ATP C10H12N5O13P3 + UDP-N-acetylmuramate => ADP C10H12N5O10P2 + H+ + Phosphate + UDP-N-acetylmuramoyl-L-alanyl-D-gamma-glutamyl-meso-2,6-diaminopimelate-D-alanine in the cytosol. UDP-N-acetylmuramate:L-alanyl-gamma-D-glutamyl-meso-diaminopimelate-D-alanine ligase, no gene assigned.
- H2O + UDP-N-acetylmuramoyl-L-alanyl-D-gamma-glutamyl-meso-2,6-diaminopimelate-D-alanine => UDP-N-acetylmuramoyl-L-alanyl-D-gamma-glutamyl-meso-2,6-diaminopimelate + ala-D in the cytosol. UDP-N-acetylmuramoyl-L-alanyl-D-gamma-glutamyl-meso-2,6-diaminopimelate-D-alanine L,D-carboxypeptidase, no gene assigned.
- 1,6-anhydrous-N-Acetylmuramate + ATP C10H12N5O13P3 + H2O => ADP C10H12N5O10P2 + H+ + N-acetylmuramate 6-phosphate in the cytosol. 1,6-anhydrous-N-Acetylmuramate kinase, no gene assigned.
- L-alanine-L-glutamate + H2O => glu-L + ala-L in the cytosol. L-alanyl-gamma-L-glutamate peptidase (EC 3.4.13.18), no gene assigned.
- H2O + Two disacharide linked murein units, tetrapeptide corsslinked tetrapeptide (A2pm->D-ala) (middle of chain) => Two linked disacharide tetrapeptide murein units (uncrosslinked, middle of chain) in the periplasm. Murein D,D-endopeptidase (murein4px4p) (periplasm), no gene assigned.
- H2O + Two disacharide linked murein units, tripeptide crosslinked tetrapeptide (A2pm->D-ala) (middle of chain) => Two linked disacharide tetrapeptide and tripeptide murein units (uncrosslinked, middle of chain) in the periplasm. Murein D,D-endopeptidase (murein3px4p) (periplasm), no gene assigned.
- Two linked disacharide tetrapeptide and tripeptide murein units (uncrosslinked, middle of chain) => N-Acetyl-D-glucosamine(anhydrous)N-Acetylmuramyl-tetrapeptide + N-Acetyl-D-glucosamine(anhydrous)N-Acetylmuramyl-tripeptide in the periplasm. Murein lytic transglycosylase (murein4p3p) (periplasm), no gene assigned.
- N-Acetyl-D-glucosamine(anhydrous)N-Acetylmuramyl-tripeptide + H2O => L-alanine-D-glutamate-meso-2,6-diaminoheptanedioate + N-Acetyl-D-glucosamine(anhydrous)N-Acetylmuramic acid in the periplasm. N-Acetyl-D-glucosamine(anhydrous)N-Acetylmuramyl-tripeptide amidase (periplasm), no gene assigned.
- L-alanine-D-glutamate-meso-2,6-diaminoheptanedioate [periplasm] + ATP C10H12N5O13P3 [cytosol] + H2O [cytosol] => ADP C10H12N5O10P2 [cytosol] + H+ [cytosol] + L-alanine-D-glutamate-meso-2,6-diaminoheptanedioate [cytosol] + Phosphate [cytosol]. Tripeptide (LalaDgluMdap) transport via ABC system (periplasm), no gene assigned.
- N-Acetyl-D-glucosamine(anhydrous)N-Acetylmuramic acid [periplasm] + H+ [periplasm] => H+ [cytosol] + N-Acetyl-D-glucosamine(anhydrous)N-Acetylmuramic acid [cytosol]. GlcNAc-anhMurNAc transport in via proton symport (periplasm), no gene assigned.
- N-Acetyl-D-glucosamine(anhydrous)N-Acetylmuramic acid + H2O => N-Acetyl-D-glucosamine + 1,6-anhydrous-N-Acetylmuramate in the cytosol. N-Acetyl-D-glucosamine(anhydrous)N-Acetylmuramyl beta -1,4-N-acetylglucosaminidase, no gene assigned.
- N-Acetyl-D-glucosamine + ATP C10H12N5O13P3 => ADP C10H12N5O10P2 + H+ + N-Acetyl-D-glucosamine 6-phosphate in the cytosol. N-acetylglucosamine kinase (EC 2.7.1.59), no gene assigned.
- N-Acetyl-D-glucosamine(anhydrous)N-Acetylmuramyl-tetrapeptide + H2O => L-alanine-D-glutamate-meso-2,6-diaminoheptanedioate-D-alanine + N-Acetyl-D-glucosamine(anhydrous)N-Acetylmuramic acid in the periplasm. N-Acetyl-D-glucosamine(anhydrous)N-Acetylmuramyl-tetrapeptide amidase (periplasm), no gene assigned.
- L-alanine-D-glutamate-meso-2,6-diaminoheptanedioate-D-alanine + H2O => L-alanine-D-glutamate-meso-2,6-diaminoheptanedioate + ala-D in the periplasm. Tetrapeptide L,D-carboxypeptidase (periplasm), no gene assigned.
- L-alanine-D-glutamate-meso-2,6-diaminoheptanedioate-D-alanine [periplasm] + ATP C10H12N5O13P3 [cytosol] + H2O [cytosol] => ADP C10H12N5O10P2 [cytosol] + L-alanine-D-glutamate-meso-2,6-diaminoheptanedioate-D-alanine [cytosol] + H+ [cytosol] + Phosphate [cytosol]. Tetrapeptide (LalaDgluMdapDala) transport via ABC system (periplasm), no gene assigned.
- N-Acetyl-D-glucosamine(anhydrous)N-Acetylmuramyl-tetrapeptide + H2O => N-Acetyl-D-glucosamine(anhydrous)N-Acetylmuramyl-tripeptide + ala-D in the periplasm. N-Acetyl-D-glucosamine(anhydrous)N-Acetylmuramyl-tetrapeptide L,D-carboxypeptidase (periplasmic), no gene assigned.
- N-Acetyl-D-glucosamine(anhydrous)N-Acetylmuramyl-tetrapeptide [periplasm] + H+ [periplasm] => H+ [cytosol] + N-Acetyl-D-glucosamine(anhydrous)N-Acetylmuramyl-tetrapeptide [cytosol]. GlcNAc-anhMurNAc tetrapeptide transport in via proton symport (periplasm), no gene assigned.
- N-Acetyl-D-glucosamine(anhydrous)N-Acetylmuramyl-tetrapeptide + H2O => N-Acetyl-D-glucosamine(anhydrous)N-Acetylmuramyl-tripeptide + ala-D in the cytosol. N-Acetyl-D-glucosamine(anhydrous)N-Acetylmuramyl-tetrapeptide L,D-carboxypeptidase, no gene assigned.
- N-Acetyl-D-glucosamine(anhydrous)N-Acetylmuramyl-tripeptide + H2O => L-alanine-D-glutamate-meso-2,6-diaminoheptanedioate + N-Acetyl-D-glucosamine(anhydrous)N-Acetylmuramic acid in the cytosol. N-Acetyl-D-glucosamine(anhydrous)N-Acetylmuramyl-tripeptide amidase, no gene assigned.
- N-Acetyl-D-glucosamine(anhydrous)N-Acetylmuramyl-tripeptide + H2O => 1,6-anhydrous-N-Acetylmuramyl-tripeptide + N-Acetyl-D-glucosamine in the cytosol. N-Acetyl-D-glucosamine(anhydrous)N-Acetylmuramyl-tripeptide beta -1,4-N-acetylglucosaminidase, no gene assigned.
- 1,6-anhydrous-N-Acetylmuramyl-tripeptide + H2O => L-alanine-D-glutamate-meso-2,6-diaminoheptanedioate + 1,6-anhydrous-N-Acetylmuramate in the cytosol. Anhydrous-N-Acetylmuramyl-tripeptide amidase, no gene assigned.
- H2O + Two disacharide linked murein units, pentapeptide crosslinked tetrapeptide (A2pm->D-ala) (middle of chain) => Two linked disacharide pentapeptide and tetrapeptide murein units (uncrosslinked, middle of chain) in the periplasm. Murein D,D-endopeptidase (murein5px4p) (periplasm), no gene assigned.
- H2O + Two disacharide linked murein units, tripeptide crosslinked tripeptide (A2pm->A2pm) (middle of chain) => Two linked disacharide tripeptide murein units (uncrosslinked, middle of chain) in the periplasm. Murein L,D-endopeptidase (murein3px3p) (periplasm), no gene assigned.
- Two linked disacharide tripeptide murein units (uncrosslinked, middle of chain) => 2 N-Acetyl-D-glucosamine(anhydrous)N-Acetylmuramyl-tripeptide in the periplasm. Murein lytic transglycosylase (murein3p3p) (periplasm), no gene assigned.
- H2O + Two disacharide linked murein units, pentapeptide corsslinked tripeptide (A2pm->A2pm) (middle of chain) => Two linked disacharide pentapeptide and tripeptide murein units (uncrosslinked, middle of chain) in the periplasm. Murein L,D-endopeptidase (murein5px3p) (periplasm), no gene assigned.